One subsystem of . (ModelSEED/MicrobiomeNotebooks), a genome-scale metabolic model of Olsenella uli DSM 7084: 8 reactions and 10 genes.
The model file names no subsystems; reactions are grouped by the subsystem or pathway that their identifiers have in BiGG, VMH, KEGG or MetaCyc, so a group may be only a fragment of its pathway.

1. phosphate:oxaloacetate carboxy-lyase (adding phosphate;phosphoenolpyruvate-forming), EC 4.1.1.31
   Phosphate + Oxaloacetate + H+ ⇌ H2O + CO2 + Phosphoenolpyruvate  (cytosol)
   Genes: JJBAFO_06180

2. (R)-Lactate:NAD+ oxidoreductase, EC 1.1.1.28
   NAD + D-Lactate ⇌ NADH + Pyruvate + H+  (cytosol)
   Genes: JJBAFO_01210

3. ATP:pyruvate,phosphate phosphotransferase, EC 2.7.9.1
   ATP + Phosphate + Pyruvate → PPi + AMP + Phosphoenolpyruvate + 2 H+  (cytosol)
   Genes: JJBAFO_08630

4. Acetyl-CoA:formate C-acetyltransferase, EC 2.3.1.54
   CoA + Pyruvate → Acetyl-CoA + Formate  (cytosol)
   Genes: JJBAFO_02475 or JJBAFO_03345 or JJBAFO_06995 or JJBAFO_07865

5. (S)-malate:NAD+ oxidoreductase (decarboxylating), EC 1.1.1.38, 1.1.1.39
   NAD + L-Malate → NADH + CO2 + Pyruvate  (cytosol)
   Genes: JJBAFO_02070

6. Acetyl phosphate phosphohydrolase, EC 3.6.1.7
   H2O + Acetylphosphate → Phosphate + Acetate + H+  (cytosol)
   Genes: JJBAFO_01115

7. (S)-Malate:NADP+ oxidoreductase(oxaloacetate-decarboxylating), EC 1.1.1.40
   NADP + L-Malate → NADPH + CO2 + Pyruvate  (cytosol)
   Genes: JJBAFO_02070

8. (R)-S-Lactoylglutathione methylglyoxal-lyase (isomerizing), EC 4.4.1.5
   (R)-S-Lactoylglutathione ⇌ GSH + 2-Oxopropanal  (cytosol)
   Genes: JJBAFO_07100

Genes: JJBAFO_06180, JJBAFO_01210, JJBAFO_08630, JJBAFO_02070, JJBAFO_01115, JJBAFO_02475, JJBAFO_03345, JJBAFO_06995, JJBAFO_07865, JJBAFO_07100

Subsystem: Pyruvate metabolism